P. pastoris model iMT1026 v3 (ymorningrock/ferulic-acid-tolerance): Phospholipid Metabolism
Organism: Komagataella phaffii GS115
60 reactions and 47 genes.

- H2O + Phosphatidylcholine, yeast-specific -> H+ + Average fatty acid + 1-Acyl-sn-glycerol-3-phosphocholine, yeast-specific in the extracellular space. phospholipase B (phosphatidylcholine), yeast-specific (extracellular) (EC 3.1.1.4), encoded by PAS_chr4_0153 or PAS_chr2-1_0466.
- H2O + 1-Acyl-sn-glycerol-3-phosphocholine, yeast-specific -> H+ + Average fatty acid + sn-glycero-3-Phosphocholine in the extracellular space. phospholipase B (1-Acyl-sn-glycerol-3-phosphocholine), yeast-specific (extracellular), encoded by PAS_chr4_0153 or PAS_chr1-1_0009.
- ATP + 1D-myo-Inositol 1,3,4,5-tetrakisphosphate -> ADP + H+ + 1D-myo-Inositol 1,3,4,5,6-pentakisphosphate in the nucleus. inositol-1,3,4,5-triphosphate 6-kinase, nucleus, encoded by PAS_chr1-4_0293.
- H+ + CTP + Phosphatidate, yeast-specific <-> Diphosphate + CDP-diacylglycerol in the mitochondria. CDP-Diacylglycerol synthetase, yeast-specific, mitochondrial (EC 2.7.7.41), encoded by PAS_chr2-2_0044.
- L-Serine + CDP-diacylglycerol -> H+ + CMP + phosphatidylserine, yeast-specific in the mitochondria. phosphatidylserine synthase, yeast-specific, mitochondrial, encoded by PAS_chr1-1_0420.
- H+ + phosphatidylserine, yeast-specific -> CO2 + phosphatidylethanolamine, yeast-specific in the mitochondria. phosphatidylserine decarboxylase, yeast-specific, mitochondrial (EC 4.1.1.65), encoded by PAS_chr1-4_0019.
- Glycerol 3-phosphate + CDP-diacylglycerol <-> H+ + CMP + Phosphatidylglycerophosphate, yeast-specific in the mitochondria. CDP-diacylglycerol--serine O-phosphatidyltransferae, yeast-specific, mitochondrial (EC 2.7.8.5), encoded by PAS_chr1-3_0238.
- H2O + Phosphatidylglycerophosphate, yeast-specific -> Phosphate + Phosphatidylglycerol, yeast-specific in the mitochondria. phosphatidylglycerol phosphate phosphatase A, yeast-specific, mitochondrial (EC 3.1.3.27), no gene assigned.
- CDP-diacylglycerol + Phosphatidylglycerol, yeast-specific -> H+ + CMP + Cardiolipin, yeast-specific in the mitochondria. cardiolipin synthase, yeast-specific, mitochondrial (EC 2.7.8.-), encoded by PAS_chr3_0570.
- H2O + Cardiolipin, yeast-specific -> H+ + Monolysocardiolipin + Average fatty acid in the mitochondria. cardiolipin acylhydrolase (EC 3.1.1.-), encoded by PAS_chr2-1_0786 or PAS_chr2-1_0242.
- Average acyl-CoA + Monolysocardiolipin -> CoA + Cardiolipin, yeast-specific in the mitochondria. monolysocardiolipin acyltransferase (EC 2.3.1.-), encoded by PAS_chr3_0845.
- 2 H2O + phosphatidyl-1D-myo-inositol, yeast-specific -> 2 H+ + 2 Average fatty acid + sn-Glycero-3-phospho-1-inositol in the extracellular space. phospholipase B (phosphatidylinositol), yeast-specific (extracellular), encoded by PAS_chr4_0153.
- H2O + Dihydroxyacetone phosphate -> Phosphate + Dihydroxyacetone in the cytosol. alkaline phosphatase (EC 3.1.3.1), encoded by PAS_chr2-2_0034.
- H2O + Dihydroxyacetone phosphate -> Phosphate + Dihydroxyacetone in the vacuole. alkaline phosphatase (EC 3.1.3.1), encoded by PAS_chr2-2_0084.
- H+ + phosphatidylserine, yeast-specific -> CO2 + phosphatidylethanolamine, yeast-specific in the vacuole. phosphatidylserine decarboxylase, yeast-specific, vacuolar (EC 4.1.1.65), encoded by PAS_chr3_1127.
- H2O + Phosphatidate, yeast-specific -> Phosphate + 1,2-Diacylglycerol, yeast-specific in the endoplasmic Reticulum. diacylglycerol pyrophosphate phosphatase, yeast-specific (EC 3.1.3.4), encoded by PAS_chr3_0072 or PAS_chr3_0512.
- Dihydroxyacetone phosphate + Average acyl-CoA -> CoA + 1-Acyl-glycerone 3-phosphate, yeast-specific in the cytosol. glycerol 3-phosphate acyltransferase (glycerone phosphate), yeast-specific (EC 2.3.1.42), encoded by PAS_chr1-3_0081 or PAS_chr3_0073.
- H+ + NADPH + 1-Acyl-glycerone 3-phosphate, yeast-specific -> NADP + 1-Acyl-sn-glycerol 3-phosphate in the cytosol. acyldihydroxyacetonephosphate reductase, yeast-specific (EC 1.1.1.101), encoded by PAS_chr2-2_0063.
- Glycerol 3-phosphate + 1-Acyl-sn-glycerol 3-phosphate -> Phosphate + 1-Acyl-sn-glycero-3-phosphoglycerol in the cytosol. 1-acyl-sn-glycero-3-phosphoglycerol O-acyltransferase, no gene assigned. Closed in the default model.
- Average acyl-CoA + 1-Acyl-sn-glycero-3-phosphoglycerol <-> CoA + Phosphatidylglycerol, yeast-specific in the cytosol. acyl-CoA:1-acyl-sn-glycero-3-phosphoglycerol O-acyltransferase (EC 2.3.1.-), no gene assigned.
- H2O + Phosphatidylglycerol, yeast-specific -> H+ + Glycerol 3-phosphate + 1,2-Diacylglycerol, yeast-specific in the cytosol. Phosphatidylglycerol cholinephosphohydrolase (EC 3.1.4.3), encoded by PAS_chr4_0700.
- H2O + 1,2-Diacylglycerol, yeast-specific -> H+ + Average fatty acid + Monoacylglycerol in the cytosol. Diacylglycerol acyl-hydrolase (EC 3.1.1.3), encoded by PAS_chr2-1_0279 or PAS_chr2-1_0794.
- H2O + Monoacylglycerol -> H+ + Glycerol + Average fatty acid in the cytosol. Monoacylglycerol hydrolase, encoded by PAS_chr2-1_0279 or PAS_chr2-1_0794.
- S-Adenosyl-L-methionine + 1,2-Diacylglycerol, yeast-specific -> H+ + 5-Methylthioadenosine + Diacylglycerylhomoserine in the cytosol. S-adenosyl-L-methionine:1,2-diacyl-sn-glycerol 3-amino-3-carboxypropyltransferase, encoded by PAS_chr2-2_0286.
- 1,2-Diacylglycerol, yeast-specific + CDP-choline -> H+ + CMP + Phosphatidylcholine, yeast-specific in the cytosol. diacylglycerol cholinephosphotransferase, yeast-specific (EC 2.7.8.2), encoded by PAS_chr2-2_0357.
- H2O + Phosphatidylcholine, yeast-specific -> H+ + Average fatty acid + 1-Acyl-sn-glycerol-3-phosphocholine, yeast-specific in the cytosol. phospholipase A2 (EC 3.1.1.5), encoded by PAS_chr4_0153 or PAS_chr2-1_0466.
- H2O + 1-Acyl-sn-glycerol-3-phosphocholine, yeast-specific -> H+ + sn-glycero-3-Phosphocholine + Average fatty acid in the cytosol. lysophospholipase (EC 3.1.1.5), encoded by PAS_chr1-1_0009 or PAS_chr4_0153.
- Average acyl-CoA + 1-Acyl-sn-glycerol-3-phosphocholine, yeast-specific -> CoA + Phosphatidylcholine, yeast-specific in the cytosol. Lyso-phosphatidylcholine acyltransferase acyltransferase, yeast-specific (EC 2.3.1.23), encoded by PAS_chr3_0271.
- H2O + Phosphatidylcholine, yeast-specific -> H+ + Choline phosphate + 1,2-Diacylglycerol, yeast-specific in the cytosol. pyruvate carboxylase (EC 3.1.4.3), encoded by PAS_chr4_0700.
- 1,2-Diacylglycerol, yeast-specific + CDP-ethanolamine <-> H+ + CMP + phosphatidylethanolamine, yeast-specific in the cytosol. Ethanolaminephosphotransferase, yeast-specific (EC 2.7.8.1), encoded by PAS_chr2-2_0357.
- H2O + phosphatidylethanolamine, yeast-specific -> H+ + Average fatty acid + 1-Acyl-sn-glycero-3-phosphoethanolamine in the cytosol. Phosphlipase A (phosphatidylethanolamine) (EC 3.1.1.4), encoded by PAS_chr4_0153.
- H2O + 1-Acyl-sn-glycero-3-phosphoethanolamine -> H+ + Average fatty acid + sn-glycero-3-Phosphoethanolamine in the cytosol. Lysophospholipase L (acyl-glycerophosphoethanolamine) (EC 3.1.1.5), encoded by PAS_chr4_0153 or PAS_chr1-1_0009.
- H2O + sn-glycero-3-Phosphoethanolamine -> H+ + Glycerol 3-phosphate + Ethanolamine in the cytosol. Glycerophosphodiester phosphodiesterase (Glycerophosphoethanolamine) (EC 3.1.4.46), encoded by PAS_chr3_0305.
- ATP + Ethanolamine -> H+ + ADP + Ethanolamine phosphate in the cytosol. Ethanolamine kinase (EC 2.7.1.82), encoded by PAS_chr1-4_0390.
- H+ + CTP + Ethanolamine phosphate -> Diphosphate + CDP-ethanolamine in the cytosol. phosphoethanolamine cytidyltransferase (EC 2.7.7.14), encoded by PAS_chr4_0408.
- Glycerol 3-phosphate + Average acyl-CoA -> CoA + 1-Acyl-sn-glycerol 3-phosphate in the cytosol. glycerol 3-phosphate acyltransferase (glycerol 3-phosphate), yeast-specific (EC 2.3.1.15), encoded by PAS_chr1-3_0081 or PAS_chr3_0073.
- Average acyl-CoA + 1-Acyl-sn-glycerol 3-phosphate -> CoA + Phosphatidate, yeast-specific in the cytosol. 1-Acyl-glycerol-3-phosphate acyltransferase, yeast-specific (EC 2.3.1.51), encoded by PAS_chr1-3_0156 or PAS_chr3_0271.
- ATP + Phosphatidate, yeast-specific -> ADP + diacylglycerol pyrophosphate, yeast-specific in the cytosol. phosphatidate kinase, yeast-specific, no gene assigned.
- H2O + diacylglycerol pyrophosphate, yeast-specific -> H+ + Phosphate + Phosphatidate, yeast-specific in the cytosol. lipid phosphate phosphatase, yeast-specific, encoded by PAS_chr1-1_0498 or PAS_chr3_0198.
- H2O + Phosphatidate, yeast-specific -> Phosphate + 1,2-Diacylglycerol, yeast-specific in the cytosol. diacylglycerol pyrophosphate phosphatase, yeast-specific (EC 3.1.3.4), encoded by PAS_chr1-1_0498 or PAS_chr3_0198 or PAS_chr3_0512.
- H+ + CTP + Phosphatidate, yeast-specific <-> Diphosphate + CDP-diacylglycerol in the cytosol. CDP-Diacylglycerol synthetase, yeast-specific (EC 2.7.7.41), encoded by PAS_chr2-2_0044.
- myo-Inositol + CDP-diacylglycerol -> H+ + CMP + phosphatidyl-1D-myo-inositol, yeast-specific in the cytosol. phosphatidylinositol synthase, yeast-specific (EC 2.7.8.11), encoded by PAS_chr2-1_0695.
- ATP + phosphatidyl-1D-myo-inositol, yeast-specific -> H+ + ADP + 1-Phosphatidyl-1D-myo-inositol 3-phosphate in the cytosol. 1-phosphatidylinositol 3-kinase, yeast-specific (EC 2.7.1.137), encoded by PAS_chr2-1_0557 or PAS_chr4_0478.
- ATP + 1-Phosphatidyl-1D-myo-inositol 3-phosphate -> H+ + ADP + 1-Phosphatidyl-1D-myo-inositol 3,5-bisphosphate in the cytosol. phosphatidylinositol-3-phosphate 5-kinase, yeast-specfic, encoded by PAS_chr2-2_0402.
- ATP + phosphatidyl-1D-myo-inositol, yeast-specific -> H+ + ADP + 1-Phosphatidyl-1D-myo-inositol 4-phosphate in the cytosol. phosphatidylinositol 4-kinase, yeast-specific (EC 2.7.1.67), encoded by PAS_chr1-4_0380 or PAS_chr1-3_0100.
- ATP + 1-Phosphatidyl-1D-myo-inositol 4-phosphate -> H+ + ADP + 1-Phosphatidyl-D-myo-inositol 4,5-bisphosphate, yeast-specific in the cytosol. phosphatidylinositol-4-phosphate 5-kinase, yeast-specfic (EC 2.7.1.68), encoded by PAS_chr1-1_0457.
- H2O + 1-Phosphatidyl-D-myo-inositol 4,5-bisphosphate, yeast-specific -> H+ + 1,2-Diacylglycerol, yeast-specific + 1D-myo-Inositol 1,4,5-trisphosphate in the cytosol. 1-phosphatidylinositol-4,5-bisphosphate phosphodiesterase, yeast-specific (EC 3.1.4.11), encoded by PAS_chr4_0700.
- H2O + 1-Phosphatidyl-D-myo-inositol 4,5-bisphosphate, yeast-specific -> Phosphate + 1-Phosphatidyl-1D-myo-inositol 4-phosphate in the cytosol. 1-phosphatidylinositol-4,5-bisphosphate 5-phosphatase, yeast-specific (EC 3.1.3.36), encoded by PAS_chr1-3_0235 or PAS_chr2-1_0424 or PAS_chr2-1_0178.
- L-Serine + CDP-diacylglycerol -> H+ + CMP + phosphatidylserine, yeast-specific in the cytosol. phosphatidylserine synthase, yeast-specific (EC 2.7.8.8), encoded by PAS_chr1-1_0420.
- Average acyl-CoA + 1-Acyl-sn-glycero-3-phosphoethanolamine -> CoA + phosphatidylethanolamine, yeast-specific in the cytosol. Acyl-CoA:1-acyl-sn-glycero-3-phosphoethanolamine O-acyltransferase (EC 2.3.1.23), encoded by PAS_chr3_0271.
- H2O + phosphatidylethanolamine, yeast-specific -> H+ + Phosphatidate, yeast-specific + Ethanolamine in the cytosol. Phosphatidylethanolamine phosphatidohydrolase (EC 3.1.4.3), encoded by PAS_chr3_0646.
- H2O + phosphatidylethanolamine, yeast-specific -> H+ + Ethanolamine phosphate + 1,2-Diacylglycerol, yeast-specific in the cytosol. Phosphatidylethanolamine ethanolaminephosphohydrolase (EC 3.1.4.3), encoded by PAS_chr4_0700.
- S-Adenosyl-L-methionine + phosphatidylethanolamine, yeast-specific -> H+ + S-Adenosyl-L-homocysteine + Phosphatidyl-N-methylethanolamine, yeast-specific in the cytosol. phosphatidylethanolamine N-methyltransferase, yeast-specific (EC 2.1.1.17), encoded by PAS_chr1-4_0093.
- S-Adenosyl-L-methionine + Phosphatidyl-N-methylethanolamine, yeast-specific -> H+ + S-Adenosyl-L-homocysteine + Phosphatidyl-N-dimethylethanolamine in the cytosol. methylene-fatty-acyl-phospholipid synthase, yeast-specific (EC 2.1.1.71), encoded by PAS_chr3_0859 or PAS_chr1-4_0093.
- S-Adenosyl-L-methionine + Phosphatidyl-N-dimethylethanolamine -> H+ + S-Adenosyl-L-homocysteine + Phosphatidylcholine, yeast-specific in the cytosol. Phosphatidyl-N-methylethanolamine N-methyltransferase, yeast-specific (EC 2.1.1.71), encoded by PAS_chr3_0859 or PAS_chr1-4_0093.
- H2O + Phosphatidylcholine, yeast-specific -> H+ + Choline + Phosphatidate, yeast-specific in the cytosol. phospholipase D, yeast-specific (EC 3.1.4.4), encoded by PAS_chr3_0646.
- ATP + Choline -> H+ + ADP + Choline phosphate in the cytosol. Choline kinase (EC 2.7.1.32), encoded by PAS_chr1-4_0390.
- H+ + CTP + Choline phosphate -> Diphosphate + CDP-choline in the cytosol. choline phosphate cytididyltransferase (EC 2.7.7.15), encoded by PAS_chr2-2_0401.
- H2O + 1D-myo-Inositol 1-phosphate -> Phosphate + myo-Inositol in the cytosol. myo-inositol 1-phosphatase (EC 3.1.3.25), encoded by PAS_chr4_0730.
- H+ + phosphatidylserine, yeast-specific -> CO2 + phosphatidylethanolamine, yeast-specific in the Golgi Apparatus. phosphatidylserine decarboxylase, yeast-specific, Golgi (EC 4.1.1.65), encoded by PAS_chr3_1127.